One subsystem of AGORA2 Selenomonas ruminantium L14, a genome-scale metabolic model of Selenomonas ruminantium L14, version 2.01: 8 reactions and 6 genes.

1. 5aizc decarboxylase, EC 4.1.1.21
   5-amino-1-(5-phospho-D-ribosyl)imidazole-4-carboxylate + H+ → 5-amino-1-(5-phospho-D-ribosyl)imidazole + CO2  (cytosol)
   Genes: (unknown gene and Selenomonas_ruminantium_L14__.RAST.CDS.1368) or Selenomonas_ruminantium_L14__.RAST.CDS.1368

2. 5-Nucleotidase (IMP), EC 3.1.3.5, 3.1.3.99
   H2O + IMP → Inosine + phosphate  (cytosol)
   Genes: Selenomonas_ruminantium_L14__.RAST.CDS.3280

3. Purine-Nucleoside Phosphorylase (Inosine), EC 2.4.2.1, 2.4.2.15
   Inosine + phosphate ⇌ Hypoxanthine + alpha-D-Ribose 1-phosphate  (cytosol)
   Genes: Selenomonas_ruminantium_L14__.RAST.CDS.1182 or Selenomonas_ruminantium_L14__.RAST.CDS.1836

4. Purine-Nucleoside Phosphorylase (Deoxyinosine), EC 2.4.2.1, 2.4.2.4
   Deoxyinosine + phosphate ⇌ 2-Deoxy-D-ribose 1-phosphate + Hypoxanthine  (cytosol)
   Genes: Selenomonas_ruminantium_L14__.RAST.CDS.1836 or Selenomonas_ruminantium_L14__.RAST.CDS.1182

5. Purine-Nucleoside Phosphorylase (Deoxyadenosine), EC 2.4.2.1
   2-deoxyadenosine + phosphate ⇌ 2-Deoxy-D-ribose 1-phosphate + Adenine  (cytosol)
   Genes: Selenomonas_ruminantium_L14__.RAST.CDS.1836 or Selenomonas_ruminantium_L14__.RAST.CDS.1182

6. Purine-Nucleoside Phosphorylase (Deoxyguanosine), EC 2.4.2.1, 2.4.2.4
   Deoxyguanosine + phosphate ⇌ 2-Deoxy-D-ribose 1-phosphate + Guanine  (cytosol)
   Genes: Selenomonas_ruminantium_L14__.RAST.CDS.1182 or Selenomonas_ruminantium_L14__.RAST.CDS.1836

7. Purine-Nucleoside Phosphorylase (Guanosine), EC 2.4.2.1, 2.4.2.15
   Guanosine + phosphate ⇌ Guanine + alpha-D-Ribose 1-phosphate  (cytosol)
   Genes: Selenomonas_ruminantium_L14__.RAST.CDS.1836 or Selenomonas_ruminantium_L14__.RAST.CDS.1182

8. xanthine phosphoribosyltransferase, EC 2.4.2.22, 2.4.2.8
   5-Phospho-alpha-D-ribose 1-diphosphate + Xanthine → Diphosphate + Xanthosine 5-phosphate  (cytosol)
   Genes: Selenomonas_ruminantium_L14__.RAST.CDS.1211 or Selenomonas_ruminantium_L14__.RAST.CDS.989

Subsystem: Purine catabolism